# Nucleotide metabolism - Halorubrum ezzemoulense
KEGG pathway hezz01232
Organism: Halorubrum ezzemoulense (Prokaryotes > Archaea > Methanobacteriota > Halorubrum)
The steps and any description are KEGG's general ones. This genome's genes are matched to them by orthology.
Class: Pathway map

Deoxyribonucleotide biosynthesis, ADP/GDP/CDP/UDP => dATP/dGTP/dCTP/dUTP (module M00053, complete in this genome):
(1) ADP => dADP. dADP + Thioredoxin disulfide + H2O <=> Thioredoxin + ADP (R02017, EC 1.17.4.1). Catalysed by ribonucleoside-diphosphate reductase alpha chain: EO776_13145, EO776_17115; ribonucleoside-diphosphate reductase beta chain: EO776_17120.
(2) dADP <=> dATP. ATP + dADP <=> ADP + dATP (R01137, EC 2.7.4.6). Catalysed by nucleoside-diphosphate kinase: EO776_10400.
(3) New starting compound: GDP => dGDP. dGDP + Thioredoxin disulfide + H2O <=> GDP + Thioredoxin (R02019, EC 1.17.4.1). Catalysed by ribonucleoside-diphosphate reductase alpha chain: EO776_13145, EO776_17115; ribonucleoside-diphosphate reductase beta chain: EO776_17120.
(4) dGDP <=> dGTP. ATP + dGDP <=> ADP + dGTP (R01857, EC 2.7.4.6). Catalysed by nucleoside-diphosphate kinase: EO776_10400.
(5) New starting compound: CDP => dCDP. dCDP + Thioredoxin disulfide + H2O <=> Thioredoxin + CDP (R02024, EC 1.17.4.1). Catalysed by ribonucleoside-diphosphate reductase alpha chain: EO776_13145, EO776_17115; ribonucleoside-diphosphate reductase beta chain: EO776_17120.
(6) dCDP <=> dCTP. ATP + dCDP <=> ADP + dCTP (R02326, EC 2.7.4.6). Catalysed by nucleoside-diphosphate kinase: EO776_10400.
(7) New starting compound: UDP <=> dUDP. dUDP + Thioredoxin disulfide + H2O <=> Thioredoxin + UDP (R02018, EC 1.17.4.1). Catalysed by ribonucleoside-diphosphate reductase alpha chain: EO776_13145, EO776_17115; ribonucleoside-diphosphate reductase beta chain: EO776_17120.
(8) dUDP <=> dUTP. ATP + dUDP <=> ADP + dUTP (R02331, EC 2.7.4.6). Catalysed by nucleoside-diphosphate kinase: EO776_10400.

Pyrimidine deoxyribonucleotide biosynthesis, UDP => dTTP (module M00938, complete in this genome):
(1) UDP <=> dUDP. Reaction R02018 (EO776_13145, EO776_17115, EO776_17120), as in step 7 of module M00053.
(2) dUDP <=> dUTP. Reaction R02331 (EO776_10400), as in step 8 of module M00053.
(3) dUTP => dUMP. dUTP + H2O <=> dUMP + Diphosphate (R02100, EC 3.6.1.23). Catalysed by dUTP diphosphatase: EO776_00575.
(4) dUMP => dTMP. dUMP + 5,10-Methylenetetrahydrofolate <=> Dihydrofolate + dTMP (R02101, EC 2.1.1.45). Catalysed by thymidylate synthase: thyA (EO776_11095).
(5) dTMP => dTDP. ATP + dTMP <=> ADP + dTDP (R02094, EC 2.7.4.9). Catalysed by dTMP kinase: EO776_09605.
(6) dTDP <=> dTTP. ATP + dTDP <=> ADP + dTTP (R02093, EC 2.7.4.6). Catalysed by nucleoside-diphosphate kinase: EO776_10400.

Pyrimidine ribonucleotide biosynthesis, UMP => UDP/UTP,CDP/CTP (module M00052, complete in this genome):
(1) UMP <=> UDP. ATP + UMP <=> ADP + UDP (R00158, EC 2.7.4.22). Catalysed by uridylate kinase: EO776_13085.
(2) UDP <=> UTP. ATP + UDP <=> ADP + UTP (R00156, EC 2.7.4.6). Catalysed by nucleoside-diphosphate kinase: EO776_10400.
(3) UTP => CTP. ATP + UTP + Ammonia <=> ADP + Orthophosphate + CTP (R00571, EC 6.3.4.2). Catalysed by CTP synthase: EO776_14775. Alternatively: ATP + UTP + L-Glutamine + H2O <=> ADP + Orthophosphate + CTP + L-Glutamate (R00573, EC 6.3.4.2). Catalysed by CTP synthase: EO776_14775.
(4) CTP <=> CDP. ATP + CDP <=> ADP + CTP (R00570, EC 2.7.4.6). Catalysed by nucleoside-diphosphate kinase: EO776_10400.

Adenine ribonucleotide biosynthesis, IMP => ADP,ATP (module M00049, complete in this genome):
(1) IMP => N6-(1,2-Dicarboxyethyl)-AMP. GTP + IMP + L-Aspartate <=> GDP + Orthophosphate + N6-(1,2-Dicarboxyethyl)-AMP (R01135, EC 6.3.4.4). Catalysed by adenylosuccinate synthase: EO776_07470.
(2) N6-(1,2-Dicarboxyethyl)-AMP => AMP. N6-(1,2-Dicarboxyethyl)-AMP <=> Fumarate + AMP (R01083, EC 4.3.2.2). Catalysed by adenylosuccinate lyase: EO776_05065.
(3) AMP <=> ADP. ATP + AMP <=> 2 ADP (R00127, EC 2.7.4.3). Catalysed by adenylate kinase: EO776_09240, EO776_12390; adenylate kinase: EO776_07410.
(4) ADP <=> ATP. ATP + NDP <=> ADP + Nucleoside triphosphate (R00331, EC 2.7.4.6). Catalysed by nucleoside-diphosphate kinase: EO776_10400.

Guanine ribonucleotide biosynthesis, IMP => GDP,GTP (module M00050, partly present):
(1) IMP => Xanthosine 5'-phosphate. IMP + NAD+ + H2O <=> Xanthosine 5'-phosphate + NADH + H+ (R01130, EC 1.1.1.205). Catalysed by IMP dehydrogenase: guaB (EO776_05895), EO776_07030.
(2) Xanthosine 5'-phosphate => GMP. ATP + Xanthosine 5'-phosphate + Ammonia <=> AMP + Diphosphate + GMP (R01230, EC 6.3.5.2). Catalysed by GMP synthase (glutamine-hydrolysing): EO776_03990, EO776_04745, guaA (EO776_14770). Alternatively: ATP + Xanthosine 5'-phosphate + L-Glutamine + H2O <=> AMP + Diphosphate + GMP + L-Glutamate (R01231, EC 6.3.5.2). Catalysed by GMP synthase (glutamine-hydrolysing): EO776_03990, EO776_04745, guaA.
(3) GMP <=> GDP. Reaction R00332. No gene is listed for this step.
(4) GDP <=> GTP. ATP + GDP <=> ADP + GTP (R00330, EC 2.7.4.6). Catalysed by nucleoside-diphosphate kinase: EO776_10400.

Further reactions:
- IMP => Inosine. IMP + H2O <=> Inosine + Orthophosphate (R01126, EC 3.1.3.5). Catalysed by 5'/3'-nucleotidase: surE (EO776_08215), surE (EO776_12935); 5'-nucleotidase / UDP-sugar diphosphatase: EO776_08525.
- AMP => Adenosine. AMP + H2O <=> Adenosine + Orthophosphate (R00183, EC 3.1.3.5). Catalysed by 5'/3'-nucleotidase: surE; 5'-nucleotidase / UDP-sugar diphosphatase: EO776_08525.
- GMP => Guanosine. GMP + H2O <=> Guanosine + Orthophosphate (R01227, EC 3.1.3.5). Catalysed by 5'/3'-nucleotidase: surE; 5'-nucleotidase / UDP-sugar diphosphatase: EO776_08525.
- Guanosine <=> Guanine. Guanosine + Orthophosphate <=> Guanine + alpha-D-Ribose 1-phosphate (R02147, EC 2.4.2.15). Catalysed by guanosine phosphorylase: EO776_12905.
- Adenine <=> AMP. AMP + Diphosphate <=> Adenine + 5-Phospho-alpha-D-ribose 1-diphosphate (R00190, EC 2.4.2.7). Catalysed by adenine phosphoribosyltransferase: EO776_02720, EO776_06960.
- dGMP => Deoxyguanosine. dGMP + H2O <=> Deoxyguanosine + Orthophosphate (R01968, EC 3.1.3.5). Catalysed by 5'/3'-nucleotidase: surE; 5'-nucleotidase / UDP-sugar diphosphatase: EO776_08525.
- Uracil => UMP. UMP + Diphosphate <=> Uracil + 5-Phospho-alpha-D-ribose 1-diphosphate (R00966, EC 2.4.2.9). Catalysed by uracil phosphoribosyltransferase: upp (EO776_15455).
- UMP => Uridine. UMP + H2O <=> Uridine + Orthophosphate (R00963, EC 3.1.3.5). Catalysed by 5'/3'-nucleotidase: surE; 5'-nucleotidase / UDP-sugar diphosphatase: EO776_08525.
- Uridine => UMP. ATP + Uridine <=> ADP + UMP (R00964, EC 2.7.1.48). Catalysed by uridine kinase: EO776_09370.
- Uridine => UMP. GTP + Uridine <=> GDP + UMP (R00968, EC 2.7.1.48). Catalysed by uridine kinase: EO776_09370.
- Uridine <=> Uracil. Uridine + Orthophosphate <=> Uracil + alpha-D-Ribose 1-phosphate (R01876, EC 2.4.2.3). Catalysed by uridine phosphorylase: EO776_04830.
- CMP => Cytidine. CMP + H2O <=> Cytidine + Orthophosphate (R00511, EC 3.1.3.5). Catalysed by 5'/3'-nucleotidase: surE; 5'-nucleotidase / UDP-sugar diphosphatase: EO776_08525.
- Cytidine => CMP. ATP + Cytidine <=> ADP + CMP (R00513, EC 2.7.1.48). Catalysed by uridine kinase: EO776_09370.
- CMP <=> CDP. ATP + CMP <=> ADP + CDP (R00512, EC 2.7.4.25). Catalysed by CMP/dCMP kinase: EO776_07655, EO776_10755.
- Cytidine => CMP. GTP + Cytidine <=> GDP + CMP (R00517, EC 2.7.1.48). Catalysed by uridine kinase: EO776_09370.
- Cytidine => Uridine. Cytidine + H2O <=> Uridine + Ammonia (R01878, EC 3.5.4.5). Catalysed by cytidine deaminase: cdd (EO776_04825).
- dUMP => dUDP. ATP + dUMP <=> ADP + dUDP (R02098, EC 2.7.4.9). Catalysed by dTMP kinase: EO776_09605.
- dUMP => Deoxyuridine. dUMP + H2O <=> Deoxyuridine + Orthophosphate (R02102, EC 3.1.3.5). Catalysed by 5'/3'-nucleotidase: surE; 5'-nucleotidase / UDP-sugar diphosphatase: EO776_08525.
- Deoxyuridine => dUMP. ATP + Deoxyuridine <=> ADP + dUMP (R02099, EC 2.7.1.21). Catalysed by thymidine kinase: EO776_09435.
- dCMP => Deoxycytidine. dCMP + H2O <=> Deoxycytidine + Orthophosphate (R01664, EC 3.1.3.5). Catalysed by 5'/3'-nucleotidase: surE; 5'-nucleotidase / UDP-sugar diphosphatase: EO776_08525.
- dCMP <=> dCDP. ATP + dCMP <=> ADP + dCDP (R01665, EC 2.7.4.25). Catalysed by CMP/dCMP kinase: EO776_07655, EO776_10755.
- Deoxycytidine => Deoxyuridine. Deoxycytidine + H2O <=> Deoxyuridine + Ammonia (R02485, EC 3.5.4.5). Catalysed by cytidine deaminase: cdd.
- dCTP => dUTP. dCTP + H2O <=> dUTP + Ammonia (R02325, EC 3.5.4.13). Catalysed by dCTP deaminase: EO776_03935.
- dTMP => Thymidine. dTMP + H2O <=> Thymidine + Orthophosphate (R01569, EC 3.1.3.5). Catalysed by 5'/3'-nucleotidase: surE; 5'-nucleotidase / UDP-sugar diphosphatase: EO776_08525.
- Thymidine => dTMP. ATP + Thymidine <=> ADP + dTMP (R01567, EC 2.7.1.21). Catalysed by thymidine kinase: EO776_09435.
- Xanthosine 5'-phosphate => Xanthosine. Xanthosine 5'-phosphate + H2O <=> Xanthosine + Orthophosphate (R02719, EC 3.1.3.5). Catalysed by 5'/3'-nucleotidase: surE; 5'-nucleotidase / UDP-sugar diphosphatase: EO776_08525.
- XTP => Xanthosine 5'-phosphate. XTP + H2O <=> Xanthosine 5'-phosphate + Diphosphate (R02720, EC 3.6.1.66). Catalysed by XTP/dITP diphosphohydrolase: EO776_12300.
- dIDP <=> dITP. ATP + dIDP <=> ADP + dITP (R03530, EC 2.7.4.6). Catalysed by nucleoside-diphosphate kinase: EO776_10400.
- dITP => 2'-Deoxyinosine 5'-phosphate. dITP + H2O <=> 2'-Deoxyinosine 5'-phosphate + Diphosphate (R03531, EC 3.6.1.66). Catalysed by XTP/dITP diphosphohydrolase: EO776_12300.
- 2'-Deoxyinosine 5'-phosphate => Deoxyinosine. 2'-Deoxyinosine 5'-phosphate + H2O <=> Deoxyinosine + Orthophosphate (R12958, EC 3.1.3.5). Catalysed by 5'/3'-nucleotidase: surE; 5'-nucleotidase / UDP-sugar diphosphatase: EO776_08525.
- XTP => XDP. XTP + H2O <=> XDP + Orthophosphate (R12589, EC 3.6.1.73). Catalysed by inosine/xanthosine triphosphatase: EO776_04130.
- ITP => IDP. ITP + H2O <=> IDP + Orthophosphate (R00719, EC 3.6.1.73). Catalysed by inosine/xanthosine triphosphatase: EO776_04130.
- IDP <=> ITP. ATP + IDP <=> ADP + ITP (R00722, EC 2.7.4.6). Catalysed by nucleoside-diphosphate kinase: EO776_10400.
- dAMP <=> dADP. ATP + dAMP <=> ADP + dADP (R01547, EC 2.7.4.3). Catalysed by adenylate kinase: EO776_09240, EO776_12390; adenylate kinase: EO776_07410.
- dAMP => Deoxyadenosine. dAMP + H2O <=> Deoxyadenosine + Orthophosphate (R02088, EC 3.1.3.5). Catalysed by 5'/3'-nucleotidase: surE; 5'-nucleotidase / UDP-sugar diphosphatase: EO776_08525.

Modules complete in this genome:
- Adenine ribonucleotide biosynthesis, IMP => ADP,ATP (M00049)
- Pyrimidine ribonucleotide biosynthesis, UMP => UDP/UTP,CDP/CTP (M00052)
- Deoxyribonucleotide biosynthesis, ADP/GDP/CDP/UDP => dATP/dGTP/dCTP/dUTP (M00053)
- Pyrimidine deoxyribonucleotide biosynthesis, UDP => dTTP (M00938)
